# Polyketide sugar unit biosynthesis - Shewanella putrefaciens 200
KEGG pathway shp00523
Organism: Shewanella putrefaciens 200 (Prokaryotes > Bacteria > other Gammaproteobacteria > Shewanella)
Genes are placed on KEGG's reference pathway by orthology. The organism may not use every step.
Class: Metabolism > Metabolism of terpenoids and polyketides

## dTDP-L-Rha biosynthesis, Glc-1P => dTDP-L-Rha (module M00793, complete in this genome)
(1) D-Glucose 1-phosphate => dTDP-glucose. dTTP + D-Glucose 1-phosphate <=> Diphosphate + dTDP-glucose (R02328, EC 2.7.7.24). Catalysed by glucose-1-phosphate thymidylyltransferase: Sput200_2704, Sput200_0058.
(2) dTDP-glucose => dTDP-4-oxo-6-deoxy-D-glucose. dTDP-glucose <=> dTDP-4-oxo-6-deoxy-D-glucose + H2O (R06513, EC 4.2.1.46). Catalysed by dTDP-glucose 4,6-dehydratase: Sput200_2705, Sput200_0057, Sput200_2575, Sput200_2647.
(3) dTDP-4-oxo-6-deoxy-D-glucose <=> dTDP-4-dehydro-beta-L-rhamnose (R06514, EC 5.1.3.13). Catalysed by dTDP-4-dehydrorhamnose 3,5-epimerase: Sput200_2702, Sput200_0065, Sput200_2556.
(4) dTDP-4-dehydro-beta-L-rhamnose => dTDP-L-rhamnose. dTDP-L-rhamnose + NADP+ <=> dTDP-4-dehydro-beta-L-rhamnose + NADPH + H+ (R02777, EC 1.1.1.133). Catalysed by dTDP-4-dehydrorhamnose reductase: Sput200_2703, Sput200_0064.

## Modules complete in this genome
dTDP-L-Rha biosynthesis, Glc-1P => dTDP-L-Rha (M00793)
